Fructose and mannose metabolism in Homo sapiens
Subsystem of matlab (sysbiolux/ISB705MetabolicNetworkModeling), a genome-scale metabolic model of Homo sapiens. It holds 23 reactions and 31 genes.

- ATP + L-Fucose => H+ + ADP + L-Fucose 1-Phosphate in the cytosol. Fucokinase (EC 2.7.1.52), encoded by FCSK. kh 1/6/03 NCD
- H+ + GTP + L-Fucose 1-Phosphate <=> Diphosphate + Guanosine-5'-Diphosphate-L-Fucose in the cytosol. Fucose-1-Phosphate Guanylyltransferase (EC 2.7.7.30), encoded by FPGT or TNNI3K.
- ATP + D-Mannose => H+ + ADP + D-Mannose 6-Phosphate in the cytosol. Hexokinase (D-Mannose:ATP) (EC 2.7.1.7), encoded by HK1 or GCK or HK1 or GCK or HK1 or HK2 or HK1 or HK1 or HK3 or HKDC1 or GCK. PMID 4557975. D-Glucose, D-mannose, D-fructose, sorbitol and D-glucosamine can act as acceptors; ITP and dATP can act as donors. The liver isoenzyme has sometimes been called glucokinase. also active in ecoli PMID: 4557975
- D-Mannose 6-Phosphate <=> D-Fructose 6-Phosphate in the cytosol. Mannose-6-Phosphate Isomerase (EC 5.3.1.8), encoded by MPI.
- ATP + D-Fructose 6-Phosphate => H+ + ADP + Beta-D-Fructofuranose 2,6-Bisphosphate in the cytosol. 6-Phosphofructo-2-Kinase (EC 2.7.1.105), encoded by PFKFB4 or PFKFB1 or PFKFB3 or PFKFB2.
- H2O + Beta-D-Fructofuranose 2,6-Bisphosphate => Orthophosphate + D-Fructose 6-Phosphate in the cytosol. Fructose-2, 6-Bisphosphate 2-Phosphatase (EC 3.1.3.46), encoded by FBP1 or PFKFB4 or PFKFB1 or PFKFB3 or PFKFB2 or FBP2.
- Uridine-5'-TrIphosphate + D-Fructose 6-Phosphate => H+ + Uridine Diphosphate + D-Fructose 1,6-Bisphosphate in the cytosol. UTP:D-Fructose-6-Phosphate 1-Phosphotransferase (EC 2.7.1.11), encoded by PFKL. PMID 11945275, 4276999.
- D-Mannose 1-Phosphate <=> D-Mannose 6-Phosphate in the cytosol. Phosphomannomutase (EC 5.4.2.8), encoded by PMM1 or PGM2 or PMM2.
- H+ + GTP + D-Mannose 1-Phosphate => Diphosphate + Guanosine-Diphosphate-Alpha-D-Mannose in the cytosol. GTP:Alpha-D-Mannose-1-Phosphate Guanylyltransferase (EC 2.7.7.13), encoded by GMPPA or GMPPB. PMID 10025667, 8549746, 9451026.
- Guanosine-Diphosphate-Alpha-D-Mannose => H2O + Guanosine-5'-Diphosphate-4-Dehydro-6-Deoxy-Alpha-D-Mannose in the cytosol. GDP-D-Mannose Dehydratase (EC 4.2.1.47), encoded by GMDS.
- H+ + NADPH + Guanosine-5'-Diphosphate-4-Dehydro-6-Deoxy-Alpha-D-Mannose => NADP+ + Guanosine-5'-Diphosphate-L-Fucose in the cytosol. GDP-L-Fucose Synthase (EC 1.1.1.271), encoded by GFUS. Both human and Escherichia coli enzymes can use NADH in place of  NADPH to a slight extent. IT
- D-Mannose + Iinosine-5'-Triphosphate => H+ + Inosine-5'-Diphosphate + D-Mannose 6-Phosphate in the cytosol. Hexokinase (EC 2.7.1.1), encoded by HK1 or HK2 or HK3. PMID 16906315, 7061426, 7150652, 8717435.
- D-Mannose + Deoxyadenosine Triphosphate => H+ + D-Mannose 6-Phosphate + Deoxyadenosine Diphosphate in the cytosol. Hexokinase (EC 2.7.1.1), encoded by HK1 or HK2 or HK3. PMID 16906315, 7061426, 7150652, 8717435.
- H+ + GDP + D-Mannose 1-Phosphate => Orthophosphate + Guanosine-Diphosphate-Alpha-D-Mannose in the cytosol. Mannose-1-Phosphate Guanylyltransferase (GDP) (EC 2.7.7.22), encoded by GMPPA or GMPPA or GMPPB or GMPPB.
- ATP + D-Fructose => H+ + ADP + D-Fructose 1-Phosphate in the cytosol. Ketohexokinase (EC 2.7.1.3), encoded by KHK or KHK.
- D-Fructose 1-Phosphate <=> Dihydroxyacetone Phosphate + D-Glyceraldehyde in the cytosol. D-Fructose 1-Phosphate D-Glyceraldehyde-3-Phosphate-Lyase (EC 4.1.2.13), encoded by ALDOA or ALDOA or ALDOA or ALDOB or ALDOC.
- ATP + D-Glyceraldehyde => H+ + ADP + Glyceraldehyde 3-Phosphate in the cytosol. Triokinase (EC 2.7.1.28), no gene assigned.
- NAD+ + D-Sorbitol => H+ + NADH + D-Fructose in the cytosol. D-Sorbitol Dehydrogenase (D-Fructose Producing) (EC 1.1.1.14), encoded by SORD. PMID 14965227.
- Iinosine-5'-Triphosphate + D-Fructose => H+ + Inosine-5'-Diphosphate + D-Fructose 6-Phosphate in the cytosol. Hexokinase (EC 2.7.1.1), encoded by HK1 or HK2 or HK3. PMID 16906315, 7061426, 7150652, 8717435.
- Deoxyadenosine Triphosphate + D-Fructose => H+ + Deoxyadenosine Diphosphate + D-Fructose 6-Phosphate in the cytosol. Hexokinase (EC 2.7.1.1), encoded by HK1 or HK2 or HK3. PMID 16906315, 7061426, 7150652, 8717435.
- ATP + D-Fructose => H+ + ADP + D-Fructose 6-Phosphate in the cytosol. Hexokinase (D-Fructose:ATP) (EC 2.7.1.1), encoded by GCK or GCK or HK1 or HK1 or HK3 or HK1 or HK2 or GCK or HK1 or HKDC1 or HK1. D-Glucose, D-mannose, D-fructose, sorbitol and D-glucosamine can act as acceptors; ITP and dATP can act as donors. The liver isoenzyme has sometimes been called glucokinase. Same as 2.7.1.4
- H+ + NADPH + D-Glucose => NADP+ + D-Sorbitol in the cytosol. D-Sorbitol Reductase (EC 1.1.1.21), encoded by AKR7A2 or AKR1A1 or AKR1B1 or AKR1A1. PMID 12071861, 9823300.
- NAD+ + D-Sorbitol <=> H+ + NADH + D-Glucose in the cytosol. Aldehyde Reductase (EC 1.1.1.21), no gene assigned. PMID 9537432. IT - fixed proton